Bifidobacterium longum infantis ATCC 15697 (SysBioengLab/iLR578): genome-scale metabolic model of Bifidobacterium longum subsp. infantis
File Bifidobacterium_longum_infantis_ATCC_15697_AGORA.mat in the GitHub repository SysBioengLab/iLR578.

The model has 1005 reactions, 889 metabolites and 535 genes. Metabolites by compartment: cytosol 739, extracellular space 150.

Subsystems (reactions, genes):
- Exchange/demand reaction: 158, 111
- Transport, extracellular: 132, 68
- Glycerophospholipid metabolism: 91, 10
- Nucleotide interconversion: 60, 25
- Fatty acid synthesis: 38, 4
- Cell wall biosynthesis: 29, 15
- Folate metabolism: 26, 14
- Glycolysis/gluconeogenesis: 24, 19
- Methionine and cysteine metabolism: 23, 15
- Valine, leucine, and isoleucine metabolism: 21, 12
- Starch and sucrose metabolism: 19, 10
- Pentose phosphate pathway: 19, 15
- Peptide metabolism: 18, 3
- Aminosugar metabolism: 16, 13
- Citric acid cycle: 16, 7
- NAD metabolism: 16, 13
- Glycine, serine, alanine, and threonine metabolism: 15, 16
- O-Glycan degradation: 15, 0
- Pyruvate metabolism: 13, 13
- Vitamin B2 metabolism: 13, 10
- Histidine metabolism: 13, 10
- Arginine and proline metabolism: 12, 20
- Purine synthesis: 12, 10
- Plant polysaccharide degradation: 12, 5
- Pyrimidine synthesis: 11, 18
- Terpenoid backbone biosynthesis: 11, 8
- Phenylalanine metabolism: 11, 11
- CoA synthesis: 10, 6
- Lysine metabolism: 10, 8
- Pentose and glucuronate interconversions: 9, 6
- Fructose and mannose metabolism: 9, 2
- Vitamin B6 metabolism: 8, 6
- Alanine and aspartate metabolism: 8, 14
- Thiamine metabolism: 8, 9
- Tryptophan metabolism: 8, 6
- Purine catabolism: 7, 10
- Pyrimidine catabolism: 7, 4
- Galactose metabolism: 7, 11
- Glyoxylate and dicarboxylate metabolism: 7, 3
- Glutamate metabolism: 5, 6
- Urea cycle: 4, 3
- Nucleotide salvage pathway: 4, 3
- Reactions with no subsystem: 4, 9
- Bile acid metabolism: 4, 1
- Propanoate metabolism: 4, 4
- beta-Alanine metabolism: 3, 1
- Sulfur metabolism: 3, 1
- Cholesterol metabolism: 3, 1
- Tyrosine metabolism: 3, 3
- Inositol phosphate metabolism: 3, 1
- Unassigned: 3, 2
- Biotin metabolism: 2, 2
- Ubiquinone and other terpenoid-quinone biosynthesis: 2, 1
- Others: 2, 1
- Aminobenzoate degradation: 1, 1
- Tropane, piperidine and pyridine alkaloid biosynthesis: 1, 0
- Butanoate metabolism: 1, 1
- Glutathione metabolism: 1, 3
- Nitrogen metabolism: 1, 0
- Heme synthesis: 1, 1
- Lipopolysaccharide biosynthesis: 1, 1
- tRNA Charging: 1, 1
- Tetrahydrobiopterin metabolism: 1, 1
- Miscellaneous: 1, 1
- Oxidative phosphorylation: 1, 1
- Lipoate metabolism: 1, 1
- Nucleotide sugar metabolism: 1, 1
- ROS detoxification: 1, 1

Biomass reaction biomass525: 0.0078094 acyl carrier protein + 0.092476 Peptidoglycan polymer (n subunits) + 0.50006 L-alanine + 0.0078094 S-Adenosyl-L-methionine + 0.28827 L-argininium(1+) + 0.23468 L-asparagine + 0.23468 L-aspartate(1-) + 40.1701 ATP + 0.0078094 calcium(2+) + 0.0078094 Chloride + 0.0078094 Coenzyme A + 0.0078094 Co2+ + 0.12988 CTP + 0.0078094 Cu2+ + 0.08898 L-cysteine + 0.011747 dATP + 0.011747 dCTP + 0.011747 dGTP + DNA replication + 0.011747 dTTP + 0.0078094 Flavin adenine dinucleotide oxidized + 0.0078094 Fe2+ + 0.0078094 Fe3+ + 0.25601 L-glutamine + 0.25601 L-glutamate(1-) + 0.5958 Glycine + 0.2091 GTP + 34.7965 Water + 0.092623 L-histidine + 0.28255 L-isoleucine + 0.0078094 potassium + 0.43866 L-leucine + 0.33355 L-lysinium(1+) + 0.14934 L-methionine + 0.0078094 magnesium + 0.0078094 Mn2+ + 0.0078094 Nicotinamide adenine dinucleotide + 0.0078094 Nicotinamide adenine dinucleotide phosphate + 0.18056 L-phenylalanine + 0.21543 L-proline + Protein biosynthesis + 0.0078094 Pyridoxal 5-phosphate + 0.0078094 Riboflavin + RNA transcription + 0.2097 L-serine + 0.0078094 sulfate + 0.24665 L-threonine + 0.055157 L-tryptophan + 0.13425 L-tyrosine + 0.092476 Undecaprenyl diphosphate + 0.14027 UTP + 0.4116 L-valine + 0.0078094 Zinc => 0.092476 Peptidoglycan polymer (n-1 subunits) + 40 ADP + 0.0078094 apoprotein + Produced biomass + 40 proton + 39.9922 hydrogenphosphate + 0.6024 Diphosphate